A KEGG organism pathway
Organism: Actinoplanes sp. OR16 (Prokaryotes > Bacteria > Actinomycetota > Actinoplanes)
Projected from a reference pathway through KEGG orthologs, so not all of it need apply to this organism.
Only part of this genome's gene assignments is listed here.

## Interactions and regulation (reference wiring, genes placed by orthology)
  Key: -> activation, -| inhibition, => induced expression, =| repressed expression, --- binding, -+- dissociation, ..> indirect effect, -/- lost interaction, ... state change.
  ACTI_12020 [MMAB] -> Cob(II)alamin (binding/association)
  Cobamide coenzyme --- ACTI_11820 [MMAA]

## Genes
  metH (ACTI_38740): 5-methyltetrahydrofolate--homocysteine methyltransferase [K00548; EC 2.1.1.13]
  ACTI_12020: cob(I)alamin adenosyltransferase [K00798; EC 2.5.1.17]
  ACTI_11820: GTPase [K07588; EC 3.6.5.-]

This pathway is Cobalamin transport and metabolism - Actinoplanes sp. OR16.
KEGG pathway acte04980
Class: Organismal Systems > Digestive system
